Citric Acid Cycle in an organism or community that the file does not name
Subsystem of iIS312_Trypomastigote_20260219_7027 (ranaabarghout/kinGEMs), a genome-scale metabolic model of an organism or community that the file does not name. It holds 13 reactions and 15 genes.
The model file names no subsystems; reactions are grouped by the subsystem or pathway that their identifiers have in BiGG, VMH, KEGG or MetaCyc, so a group may be only a fragment of its pathway.

- Fumarate + H2O => L-Malate in the cytosol. Fumarase (EC 4.2.1.2), encoded by TCDM_00874. Rhea 12463, 12461; KEGG R01082; MetaNetX MNXR99705.
- L-Malate + NAD+ => H+ + NADH + Oxaloacetate in the cytosol. Malate dehydrogenase (EC 1.1.1.37, 1.1.1.299), encoded by TCDM_07857. Rhea 21432, 21433; KEGG R00342; MetaNetX MNXR101439.
- 2-Oxoglutarate + H+ + Lipoamide C8H15NOS2 => CO2 + S Succinyldihydrolipoamide C12H20NO4S2 in the mitochondria. Oxoglutarate dehydrogenase  lipoamide (EC 1.2.4.2), encoded by TCDM_02290 and TCDM_07647. MetaNetX MNXR95657.
- CoA + S Succinyldihydrolipoamide C12H20NO4S2 => Dihydrolipoamide C8H17NOS2 + Succinyl-CoA in the mitochondria. Oxoglutarate dehydrogenase  dihydrolipoamide S succinyltransferase (EC 2.3.1.61), encoded by TCDM_06392. MetaNetX MNXR95656.
- FAD + Succinate => FADH2 + Fumarate in the mitochondria. Succinate dehydrogenase (EC 1.3.5.1), encoded by TCDM_06962. Rhea 30345, 30344; KEGG R00408; MetaNetX MNXR99636.
- Fumarate + H2O => L-Malate in the mitochondria. Fumarase  mitochondrial (EC 4.2.1.2), encoded by TCDM_06503. Rhea 12463, 12461; KEGG R01082; MetaNetX MNXR99705.
- L-Malate + NAD+ => H+ + NADH + Oxaloacetate in the mitochondria. Malate dehydrogenase  mitochondrial (EC 1.1.1.37, 1.1.1.299), encoded by TCDM_04024. Rhea 21432, 21433; KEGG R00342; MetaNetX MNXR101439.
- Acetyl-CoA + H2O + Oxaloacetate => Citrate + CoA + H+ in the mitochondria. Citrate synthase (EC 2.3.3.16, 2.3.3.1, 2.3.3.3), encoded by TCDM_02367. Rhea 16847, 16846; KEGG R00351; MetaNetX MNXR96920.
- Citrate => Isocitrate in the mitochondria. Aconitate hydratase (EC 4.2.1.3), encoded by TCDM_02343. Rhea 10339, 10336; KEGG R01324; MetaNetX MNXR95384.
- Isocitrate + NADP+ => 2-Oxoglutarate + CO2 + NADPH in the mitochondria. Isocitrate dehydrogenase  NADP (EC 1.1.1.42), encoded by TCDM_07659. Rhea 19629, 19630; KEGG R00267; MetaNetX MNXR100781.
- Fumarate + H+ + NADH => NAD+ + Succinate in the mitochondria. Fumaratereductase,nad,mitochondrion, encoded by TCDM_03631 or TCDM_07892.
- ATP C10H12N5O13P3 + CoA + Succinate => ADP C10H12N5O10P2 + Phosphate + Succinyl-CoA in the mitochondria. Succinate  CoA ligase  ADP forming (EC 6.2.1.5), encoded by TCDM_08325. Rhea 17664, 17663; KEGG R00405; MetaNetX MNXR104635.
- CoA + GTP + Succinate => GDP + Phosphate + Succinyl-CoA in the mitochondria. Succinyl-CoA ligase (GDP-forming) (EC 6.2.1.4), encoded by TCDM_04788. Rhea 22121, 22123; KEGG R00432; MetaNetX MNXR104637.

Genes: TCDM_02290, TCDM_07647, TCDM_06962, TCDM_04024, TCDM_02343, TCDM_00874, TCDM_02367, TCDM_06392, TCDM_08325, TCDM_06503, TCDM_03631, TCDM_07892, TCDM_07659, TCDM_04788, TCDM_07857